filtered-Reactions.tbl (DriesClose/Validation-PaRMMoSaHN): pyridoxal 5'-phosphate biosynthesis I
Organism: an organism or community that the file does not name
4 reactions and 5 genes.

reaction | equation | compartment | EC | gene rule | PMID
D-erythrose 4-phosphate:NAD+ oxidoreductase | H2O + NAD + D-Erythrose4-phosphate <=> 2 H+ + NADH + 4-Phosphoerythronate | cytosol | 1.2.1.72 | MAHDIM_03160 or MAHDIM_12715 | -
3-Phosphoserine:2-oxoglutarate aminotransferase | 2-Oxoglutarate + phosphoserine <=> L-Glutamate + 3-Phosphonooxypyruvate | cytosol | 2.6.1.52 | MAHDIM_03515 | -
O-Phospho-4-hydroxy-L-threonine:2-oxoglutarate aminotransferase | 2-Oxoglutarate + 4-(Phosphonooxy)-threonine <=> L-Glutamate + 2-Oxo-3-hydroxy-4-phosphobutanoate | cytosol | 2.6.1.52 | MAHDIM_03515 | -
1-Deoxy-D-xylulose-5-phosphate pyruvate-lyase (carboxylating) | H+ + Pyruvate + Glyceraldehyde3-phosphate => CO2 + 1-deoxy-D-xylulose5-phosphate | cytosol | 2.2.1.7, 4.1.3.37 | MAHDIM_08040 or MAHDIM_09425 | -

Genes: MAHDIM_03160, MAHDIM_12715, MAHDIM_03515, MAHDIM_08040, MAHDIM_09425